One subsystem of 1283.980 (emmamglass/PATHGENN), a genome-scale metabolic model of Staphylococcus haemolyticus: 6 reactions and 7 genes.
The model file names no subsystems; reactions are grouped by the subsystem or pathway that their identifiers have in BiGG, VMH, KEGG or MetaCyc, so a group may be only a fragment of its pathway.
The model names genes by KEGG entries, such as sha:SH1507. These are probably homologs, not this organism's own genes.

- Benzoyl phosphate + H2O -> Benzoate + Phosphate + H+ in the cytosol. Benzoyl phosphate phosphohydrolase (EC 3.6.1.7), encoded by sha:SH1507.
- Vanillin + H2O + NAD <-> Vanillate + NADH + 2 H+ in the cytosol. vanillin:NAD oxidoreductase (EC 1.2.1.67), encoded by phr:C6569_00880.
- NADH + O2 + H+ + Vanillate -> Protocatechuate + H2O + NAD + Formaldehyde in the cytosol. vanillate:oxygen oxidoreductase (demethylating) (EC 1.14.13.82), encoded by aka:TKWG_09275.
- 4-Nitrophenyl phosphate + H2O <-> PNP + Phosphate in the cytosol. 4-Nitrophenylphosphatase (EC 3.1.3.1, 3.1.3.2, 3.1.3.41), encoded by shh:ShL2_01883.
- Benzamide + H2O -> NH3 + Benzoate in the cytosol. Acylamide aminohydrolase (EC 3.5.1.4), encoded by lagg:B0E33_10030 or vei:Veis_0353.
- o-Nitrobenzoate + 2 NADPH + 2 H+ <-> o-Hydroxylaminobenzoate + H2O + 2 NADP in the cytosol. rxn07541 (EC 1.7.1.-), encoded by ag:BAF56676.

Genes: sha:SH1507, phr:C6569_00880, shh:ShL2_01883, lagg:B0E33_10030, vei:Veis_0353, ag:BAF56676, aka:TKWG_09275

Subsystem: Aminobenzoate degradation